Fatty acid biosynthesis in Yarrowia lipolytica
Subsystem of v4.1.2 (Halion1/dFBA-Y.lipo), a genome-scale metabolic model of Yarrowia lipolytica. It holds 32 reactions and 15 genes.

reaction | equation | compartment | EC | gene rule | PMID
y000108: acetyl-Coa carboxylase | acetyl-CoA + ATP + bicarbonate → ADP + H+ + phosphate + malonyl-CoA | mitochondrion | 6.3.4.14, 6.4.1.2 | YALI0C11407g | 14761959
y000721: malonyl-CoA-ACP transacylase | ACP1 + malonyl-CoA ⇌ carboxyacetyl-ACP + CoA | mitochondrion | 2.3.1.39 | (YALI0F30679g and YALI0A19096g and YALI0C19624g and YALI0D14850g) or (YALI0D24629g and YALI0F29975g and YALI0E18590g) | 15387819
y002142: B-ketoacyl-ACP synthase (acetoacetyl-ACP) | acetyl-ACP + carboxyacetyl-ACP + H+ → CO2 + ACP1 + acetoacetyl-ACP | mitochondrion | 2.3.1.41 | (YALI0F30679g and YALI0D14850g) or (YALI0F30679g and YALI0D24629g) | 8412701
y002145: 3-oxoacyl-ACP reductase (3-hydroxybutanoyl-ACP) | H+ + NADPH + acetoacetyl-ACP → NADP(+) + 3-hydroxybutanoyl-ACP | mitochondrion | 1.1.1.100 | YALI0C19965g or YALI0D05929g or YALI0F29975g | 9388293
y002143: B-ketoacyl-ACP synthase (3-oxo-hexanoyl-ACP) | carboxyacetyl-ACP + H+ + butanoyl-ACP → CO2 + ACP1 + 3-oxo-hexanoyl-ACP | mitochondrion | 2.3.1.41 | (YALI0F30679g and YALI0D14850g) or (YALI0F30679g and YALI0D24629g) | 8412701
y002146: 3-oxoacyl-ACP reductase (3-hydroxyhexanoyl-ACP) | H+ + NADPH + 3-oxo-hexanoyl-ACP → NADP(+) + 3-hydroxyhexanoyl-ACP | mitochondrion | 1.1.1.100 | YALI0C19965g or YALI0D05929g or YALI0F29975g | 9388293
y002144: B-ketoacyl-ACP synthase (3-oxo-octanoyl-ACP) | carboxyacetyl-ACP + H+ + hexanoyl-ACP → CO2 + ACP1 + 3-oxo-octanoyl-ACP | mitochondrion | 2.3.1.41 | (YALI0F30679g and YALI0D14850g) or (YALI0F30679g and YALI0D24629g) | 8412701
y002147: 3-oxoacyl-ACP reductase (3-hydroxyoctanoyl-ACP) | H+ + NADPH + 3-oxo-octanoyl-ACP → NADP(+) + 3-hydroxyoctanoyl-ACP | mitochondrion | 1.1.1.100 | YALI0C19965g or YALI0D05929g or YALI0F29975g | 9388293
y000109: acetyl-CoA carboxylase, reaction | acetyl-CoA + ATP + bicarbonate → ADP + H+ + malonyl-CoA + phosphate | cytoplasm | 6.3.4.14 | YALI0E30591g and YALI0C11407g | -
y002140: fatty-acyl-CoA synthase (n-C16:0CoA) | acetyl-CoA + 21 H+ + 7 malonyl-CoA + 14 NADPH → 7 CO2 + 7 CoA + 7 H2O + 14 NADP(+) + palmitoyl-CoA | cytoplasm | 2.3.1.86 | YALI0B15059g and YALI0B19382g | 22345606
y002141: fatty-acyl-CoA synthase (n-C18:0CoA) | acetyl-CoA + 24 H+ + 8 malonyl-CoA + 16 NADPH → 8 CO2 + 8 CoA + 8 H2O + 16 NADP(+) + stearoyl-CoA | cytoplasm | 2.3.1.86 | YALI0B15059g and YALI0B19382g | 22345606
y000399: fatty-acid--CoA ligase (decanoate) | ATP + CoA + decanoate ⇌ AMP + decanoyl-CoA + diphosphate | peroxisome | 6.2.1.3 | YALI0E16016g | -
y000400: fatty-acid--CoA ligase (dodecanoate) | ATP + CoA + laurate ⇌ AMP + lauroyl-CoA + diphosphate | peroxisome | 6.2.1.3 | YALI0E16016g | -
y000402: fatty-acid--CoA ligase (hexadecanoate) | ATP + CoA + palmitate ⇌ AMP + palmitoyl-CoA + diphosphate | peroxisome | 6.2.1.3 | YALI0E16016g | -
y000410: fatty-acid--CoA ligase (octanoate) | ATP + CoA + octanoate ⇌ AMP + octanoyl-CoA + diphosphate | peroxisome | 6.2.1.3 | YALI0E16016g | -
y000412: fatty-acid--CoA ligase (tetradecanoate) | ATP + CoA + myristate ⇌ AMP + myristoyl-CoA + diphosphate | peroxisome | 6.2.1.3 | YALI0E16016g | -
y002194: fatty-acid--CoA ligase (dodecanoate), ER membrane | CoA + ATP + laurate ⇌ lauroyl-CoA + AMP + diphosphate | endoplasmic reticulum membrane | 6.2.1.3 | YALI0D17864g | 22345606
y002195: fatty-acid--CoA ligase (tetradecanoate), ER membrane | CoA + ATP + myristate ⇌ myristoyl-CoA + AMP + diphosphate | endoplasmic reticulum membrane | 6.2.1.3 | YALI0D17864g | 22345606
y002196: fatty-acid--CoA ligase (hexadecanoate), ER membrane | CoA + ATP + palmitate ⇌ palmitoyl-CoA + AMP + diphosphate | endoplasmic reticulum membrane | 6.2.1.3 | YALI0D17864g | 22345606
y002197: fatty-acid--CoA ligase (hexadecenoate), ER membrane | CoA + ATP + palmitoleate ⇌ palmitoleoyl-CoA + AMP + diphosphate | endoplasmic reticulum membrane | 6.2.1.3 | YALI0D17864g | 22345606
y002198: fatty-acid--CoA ligase (octadecanoate), ER membrane | CoA + ATP + stearate ⇌ stearoyl-CoA + AMP + diphosphate | endoplasmic reticulum membrane | 6.2.1.3 | YALI0D17864g | 22345606
y002199: fatty-acid--CoA ligase (octadecenoate), ER membrane | CoA + ATP + oleate ⇌ oleoyl-CoA + AMP + diphosphate | endoplasmic reticulum membrane | 6.2.1.3 | YALI0D17864g | 22345606
y002200: fatty-acid--CoA ligase (dodecanoate), lipid particle | CoA + ATP + laurate ⇌ diphosphate + AMP + lauroyl-CoA | lipid particle | 6.2.1.3 | YALI0D17864g | 22345606
y002201: fatty-acid--CoA ligase (tetradecanoate), lipid particle | CoA + ATP + myristate ⇌ diphosphate + AMP + myristoyl-CoA | lipid particle | 6.2.1.3 | YALI0D17864g | 22345606
y002202: fatty-acid--CoA ligase (hexadecanoate), lipid particle | CoA + ATP + palmitate ⇌ diphosphate + AMP + palmitoyl-CoA | lipid particle | 6.2.1.3 | YALI0D17864g | 22345606
y002203: fatty-acid--CoA ligase (hexadecenoate), lipid particle | CoA + ATP + palmitoleate ⇌ diphosphate + AMP + palmitoleoyl-CoA | lipid particle | 6.2.1.3 | YALI0D17864g | 22345606
y002204: fatty-acid--CoA ligase (octadecanoate), lipid particle | CoA + ATP + stearate ⇌ diphosphate + AMP + stearoyl-CoA | lipid particle | 6.2.1.3 | YALI0D17864g | 22345606
y002205: fatty-acid--CoA ligase (octadecenoate), lipid particle | CoA + ATP + oleate ⇌ diphosphate + AMP + oleoyl-CoA | lipid particle | 6.2.1.3 | YALI0D17864g | 22345606
y002209: fatty-acid--CoA ligase (arachidate), cell envelope | ATP + CoA + arachidate ⇌ AMP + diphosphate + icosanoyl-CoA | cell envelope | 6.2.1.3 | YALI0D17864g | 22345606
y002210: fatty-acid--CoA ligase (behenate), cell envelope | ATP + CoA + behenate ⇌ AMP + diphosphate + docosanoyl-CoA | cell envelope | 6.2.1.3 | YALI0D17864g | 22345606
y002211: fatty-acid--CoA ligase (lignoceric acid), cell envelope | ATP + CoA + lignoceric acid ⇌ AMP + diphosphate + tetracosanoyl-CoA | cell envelope | 6.2.1.3 | YALI0D17864g | 22345606
y002212: fatty-acid--CoA ligase (cerotic acid), cell envelope | ATP + CoA + cerotic acid ⇌ AMP + diphosphate + hexacosanoyl-CoA | cell envelope | 6.2.1.3 | YALI0D17864g | 22345606